Pathway: Biosynthesis of nucleotide sugars - Treponema paraluiscuniculi L2
KEGG pathway tpaa01250
Organism: Treponema paraluiscuniculi L2 (Prokaryotes > Bacteria > Spirochaetota > Treponema)
The steps and any description are KEGG's general ones. This genome's genes are matched to them by orthology.
Only part of this genome's gene assignments is listed here.
Class: Pathway map

## UDP-MurNAc biosynthesis, Fru-6P => UDP-MurNAc (module M00995, partly present)
(1) D-Fructose 6-phosphate => D-Glucosamine 6-phosphate. L-Glutamine + D-Fructose 6-phosphate <=> L-Glutamate + D-Glucosamine 6-phosphate (R00768, EC 2.6.1.16). Catalysed by glutamine---fructose-6-phosphate transaminase (isomerizing): glmS (TPLL2_0861).
(2) D-Glucosamine 6-phosphate => alpha-D-Glucosamine 1-phosphate. Reaction R02060.
(3) alpha-D-Glucosamine 1-phosphate => N-Acetyl-alpha-D-glucosamine 1-phosphate. Reaction R05332.
(4) N-Acetyl-alpha-D-glucosamine 1-phosphate => UDP-N-acetyl-alpha-D-glucosamine. Reaction R00416.
(5) UDP-N-acetyl-alpha-D-glucosamine => UDP-N-acetyl-3-(1-carboxyvinyl)-D-glucosamine. Phosphoenolpyruvate + UDP-N-acetyl-alpha-D-glucosamine <=> UDP-N-acetyl-3-(1-carboxyvinyl)-D-glucosamine + Orthophosphate (R00660, EC 2.5.1.7). Catalysed by UDP-N-acetylglucosamine 1-carboxyvinyltransferase: murA (TPLL2_0029).
(6) UDP-N-acetyl-3-(1-carboxyvinyl)-D-glucosamine => UDP-N-acetylmuramate. UDP-N-acetylmuramate + NAD+ <=> UDP-N-acetyl-3-(1-carboxyvinyl)-D-glucosamine + NADH + H+ (R03191, EC 1.3.1.98). Catalysed by UDP-N-acetylmuramate dehydrogenase: murB (TPLL2_0090). Alternatively: UDP-N-acetylmuramate + NADP+ <=> UDP-N-acetyl-3-(1-carboxyvinyl)-D-glucosamine + NADPH + H+ (R03192, EC 1.3.1.98). Catalysed by UDP-N-acetylmuramate dehydrogenase: murB.

## UDP-Glc biosynthesis, Glc => UDP-Glc (module M00549, partly present)
(1) alpha-D-Glucose => alpha-D-Glucose 6-phosphate. ATP + alpha-D-Glucose <=> ADP + alpha-D-Glucose 6-phosphate (R01786, EC 2.7.1.1). Catalysed by hexokinase: TPLL2_0505.
(2) alpha-D-Glucose 6-phosphate => D-Glucose 1-phosphate. D-Glucose 1-phosphate <=> alpha-D-Glucose 6-phosphate (R00959, EC 5.4.2.2). Catalysed by phosphoglucomutase: TPLL2_0642.
(3) D-Glucose 1-phosphate => UDP-glucose. Reaction R00289.

## Further reactions
  D-Mannose => D-Mannose 6-phosphate. ATP + D-Mannose <=> ADP + D-Mannose 6-phosphate (R01326, EC 2.7.1.1). Catalysed by hexokinase: TPLL2_0505.
  alpha-D-Galactose => alpha-D-Galactose 1-phosphate. ATP + alpha-D-Galactose <=> ADP + alpha-D-Galactose 1-phosphate (R01092, EC 2.7.1.6). Catalysed by galactokinase: galK (TPLL2_0418).
  alpha-D-Glucose 6-phosphate <=> D-Fructose 6-phosphate (R13199, EC 5.3.1.9). Catalysed by glucose-6-phosphate isomerase: pgi (TPLL2_0475).
  D-Fructose => D-Fructose 6-phosphate. ATP + D-Fructose <=> ADP + D-Fructose 6-phosphate (R00760, EC 2.7.1.1). Catalysed by hexokinase: TPLL2_0505.
  D-Glucosamine => D-Glucosamine 6-phosphate. ATP + D-Glucosamine <=> ADP + D-Glucosamine 6-phosphate (R01961, EC 2.7.1.1). Catalysed by hexokinase: TPLL2_0505.
